Pyrimidine catabolism in Bacteroides coprophilus DSM 18228
Subsystem of AGORA 1.03 Bacteroides coprophilus DSM 18228, a genome-scale metabolic model of Bacteroides coprophilus DSM 18228. It holds 9 reactions and 7 genes.

1. DCMP Deaminase (DCMPDA), EC 3.5.4.12
   dCMP + Water + proton <-> dUMP + Ammonium  (cytosol)
   Genes: 547042.5.peg.347

2. 5-Nucleotidase (dUMP) (NTD1), EC 3.1.3.5, 3.1.3.89
   dUMP + Water -> Deoxyuridine + hydrogenphosphate  (cytosol)
   Genes: 547042.5.peg.1230 or 547042.5.peg.2252 or (547042.5.peg.2947 and 547042.5.peg.2948)

3. DUTP Diphosphatase (DUTPDP), EC 3.6.1.-, 3.6.1.23, 3.6.1.9
   dUTP + Water -> dUMP + proton + Diphosphate  (cytosol)
   Genes: 547042.5.peg.2097

4. 5-Nucleotidase (UMP) (NTD2), EC 3.1.3.5
   Water + UMP -> hydrogenphosphate + Uridine  (cytosol)
   Genes: 547042.5.peg.1230 or (547042.5.peg.2947 and 547042.5.peg.2948)

5. 5-Nucleotidase (dCMP) (NTD3), EC 3.1.3.5, 3.1.3.89
   dCMP + Water -> Deoxycytidine + hydrogenphosphate  (cytosol)
   Genes: 547042.5.peg.1230 or (547042.5.peg.2947 and 547042.5.peg.2948)

6. Deoxycytidine Deaminase (DCYTD), EC 3.5.4.5
   Deoxycytidine + Water + proton -> Deoxyuridine + Ammonium  (cytosol)
   Genes: 547042.5.peg.3263

7. 5-Nucleotidase (CMP) (NTD4), EC 3.1.3.5, 3.1.3.91
   CMP + Water -> Cytidine + hydrogenphosphate  (cytosol)
   Genes: 547042.5.peg.1230 or (547042.5.peg.2947 and 547042.5.peg.2948)

8. Cytidine Deaminase (CYTD), EC 3.5.4.5
   Cytidine + Water + proton -> Ammonium + Uridine  (cytosol)
   Genes: 547042.5.peg.3263

9. 5-Nucleotidase (dTMP) (NTD5), EC 3.1.3.35, 3.1.3.5, 3.1.3.89
   dTMP + Water -> hydrogenphosphate + Thymidine  (cytosol)
   Genes: 547042.5.peg.1230 or (547042.5.peg.2947 and 547042.5.peg.2948)